Carbon metabolism - Brucella canis ATCC 23365
KEGG pathway bcs01200
Organism: Brucella canis ATCC 23365 (Prokaryotes > Bacteria > Alphaproteobacteria > Brucella)
Projected from a reference pathway through KEGG orthologs, so not all of it need apply to this organism.
Class: Pathway map

Carbon metabolism is the most basic aspect of life. This map presents an overall view of central carbon metabolism, where the number of carbons is shown for each compound denoted by a circle, excluding a cofactor (CoA, CoM, THF, or THMPT) that is replaced by an asterisk. The map contains carbon utilization pathways of glycolysis (map00010), pentose phosphate pathway (map00030), and citrate cycle (map00020), and six known carbon fixation pathways (map00710 and map00720) as well as some pathways of methane metabolism (map00680). The six carbon fixation pathways are: (1) reductive pentose phosphate cycle (Calvin cycle) in plants and cyanobacteria that perform oxygenic photosynthesis, (2) reductive citrate cycle in photosynthetic green sulfur bacteria and some chemolithoautotrophs, (3) 3-hydroxypropionate bi-cycle in photosynthetic green nonsulfur bacteria, two variants of 4-hydroxybutyrate pathways in Crenarchaeota called (4) hydroxypropionate-hydroxybutyrate cycle and (5) dicarboxylate-hydroxybutyrate cycle, and (6) reductive acetyl-CoA pathway in methanogenic bacteria.

[Pentose phosphate pathway (Pentose phosphate cycle) (module M00004, complete in this genome)]
1. beta-D-Glucose 6-phosphate => D-Glucono-1,5-lactone 6-phosphate. beta-D-Glucose 6-phosphate + NADP+ <=> D-Glucono-1,5-lactone 6-phosphate + NADPH + H+ (R02736, EC 1.1.1.363, 1.1.1.49). Catalysed by glucose-6-phosphate 1-dehydrogenase: zwf (BCAN_B0790). Alternatively: beta-D-Glucose 6-phosphate + NAD+ <=> D-Glucono-1,5-lactone 6-phosphate + NADH + H+ (R10907, EC 1.1.1.363). Catalysed by glucose-6-phosphate 1-dehydrogenase: zwf.
2. D-Glucono-1,5-lactone 6-phosphate => 6-Phospho-D-gluconate. D-Glucono-1,5-lactone 6-phosphate + H2O <=> 6-Phospho-D-gluconate (R02035, EC 3.1.1.31). Catalysed by 6-phosphogluconolactonase: pgl (BCAN_B0791).
3. 6-Phospho-D-gluconate => D-Ribulose 5-phosphate. 6-Phospho-D-gluconate + NADP+ <=> D-Ribulose 5-phosphate + CO2 + NADPH + H+ (R01528, EC 1.1.1.44). Catalysed by 6-phosphogluconate dehydrogenase: gnd (BCAN_B0115). Alternatively: 6-Phospho-D-gluconate + NAD+ <=> D-Ribulose 5-phosphate + CO2 + NADH + H+ (R10221, EC 1.1.1.343). Catalysed by 6-phosphogluconate dehydrogenase: gnd.
4. D-Ribulose 5-phosphate <=> D-Xylulose 5-phosphate (R01529, EC 5.1.3.1). Catalysed by ribulose-phosphate 3-epimerase: rpe (BCAN_A0863).
5. From the product of step 3: D-Ribulose 5-phosphate <=> D-Ribose 5-phosphate. D-Ribose 5-phosphate <=> D-Ribulose 5-phosphate (R01056, EC 5.3.1.6). Catalysed by ribose 5-phosphate isomerase A: rpiA (BCAN_A1025).
6. D-Ribose 5-phosphate + D-Xylulose 5-phosphate <=> Sedoheptulose 7-phosphate + D-Glyceraldehyde 3-phosphate. Sedoheptulose 7-phosphate + D-Glyceraldehyde 3-phosphate <=> D-Ribose 5-phosphate + D-Xylulose 5-phosphate (R01641, EC 2.2.1.1). Catalysed by transketolase: tkt (BCAN_A1765).
7. Sedoheptulose 7-phosphate + D-Glyceraldehyde 3-phosphate <=> D-Erythrose 4-phosphate + D-Fructose 6-phosphate (R08575, EC 2.2.1.2). Catalysed by transaldolase: talC (BCAN_A1843).
8. D-Erythrose 4-phosphate + D-Xylulose 5-phosphate <=> D-Fructose 6-phosphate + D-Glyceraldehyde 3-phosphate. D-Fructose 6-phosphate + D-Glyceraldehyde 3-phosphate <=> D-Erythrose 4-phosphate + D-Xylulose 5-phosphate (R01067, EC 2.2.1.1). Catalysed by transketolase: tkt.
9. D-Fructose 6-phosphate <=> alpha-D-Glucose 6-phosphate. alpha-D-Glucose 6-phosphate <=> D-Fructose 6-phosphate (R13199, EC 5.3.1.9). Catalysed by glucose-6-phosphate isomerase: pgi (BCAN_A0290).
10. alpha-D-Glucose 6-phosphate <=> beta-D-Glucose 6-phosphate (R02739, EC 5.3.1.9). Catalysed by glucose-6-phosphate isomerase: pgi.

[Citrate cycle (TCA cycle, Krebs cycle) (module M00009, complete in this genome)]
1. Acetyl-CoA + Oxaloacetate <=> Citrate. Citrate + CoA <=> Acetyl-CoA + H2O + Oxaloacetate (R00351, EC 2.3.3.1). Catalysed by citrate synthase: gltA (BCAN_A1167).
2. Citrate => Isocitrate. Citrate <=> cis-Aconitate + H2O (R01325, EC 4.2.1.3). Catalysed by aconitate hydratase A / 2-methylisocitrate dehydratase: acnA (BCAN_A0095). Then: Isocitrate <=> cis-Aconitate + H2O (R01900, EC 4.2.1.3). Catalysed by aconitate hydratase A / 2-methylisocitrate dehydratase: acnA. Alternatively: Citrate <=> Isocitrate (R01324, EC 4.2.1.3). Catalysed by aconitate hydratase A / 2-methylisocitrate dehydratase: acnA.
3. Isocitrate => 2-Oxoglutarate. Isocitrate + NADP+ <=> Oxalosuccinate + NADPH + H+ (R01899, EC 1.1.1.42). Catalysed by isocitrate dehydrogenase: BCAN_A1221. Then: Oxalosuccinate <=> 2-Oxoglutarate + CO2 (R00268, EC 1.1.1.42). Catalysed by isocitrate dehydrogenase: BCAN_A1221. Alternatively: Isocitrate + NADP+ <=> 2-Oxoglutarate + CO2 + NADPH + H+ (R00267, EC 1.1.1.42). Catalysed by isocitrate dehydrogenase: BCAN_A1221.
4. 2-Oxoglutarate + Enzyme N6-(lipoyl)lysine => [Dihydrolipoyllysine-residue succinyltransferase] S-succinyldihydrolipoyllysine. 2-Oxoglutarate + Thiamin diphosphate <=> 3-Carboxy-1-hydroxypropyl-ThPP + CO2 (R00621, EC 1.2.4.2). Catalysed by 2-oxoglutarate dehydrogenase E1 component: sucA (BCAN_A1967). Then: 3-Carboxy-1-hydroxypropyl-ThPP + Enzyme N6-(lipoyl)lysine <=> [Dihydrolipoyllysine-residue succinyltransferase] S-succinyldihydrolipoyllysine + Thiamin diphosphate (R03316, EC 1.2.4.2). Catalysed by 2-oxoglutarate dehydrogenase E1 component: sucA. Alternatively: 2-Oxoglutarate + Enzyme N6-(lipoyl)lysine <=> [Dihydrolipoyllysine-residue succinyltransferase] S-succinyldihydrolipoyllysine + CO2 (R01700, EC 1.2.4.2). Catalysed by 2-oxoglutarate dehydrogenase E1 component: sucA.
5. [Dihydrolipoyllysine-residue succinyltransferase] S-succinyldihydrolipoyllysine => Succinyl-CoA + Enzyme N6-(dihydrolipoyl)lysine. Succinyl-CoA + Enzyme N6-(dihydrolipoyl)lysine <=> CoA + [Dihydrolipoyllysine-residue succinyltransferase] S-succinyldihydrolipoyllysine (R02570, EC 2.3.1.61). Catalysed by 2-oxoglutarate dehydrogenase E2 component (dihydrolipoamide succinyltransferase): sucB (BCAN_A1966).
6. Enzyme N6-(dihydrolipoyl)lysine => Enzyme N6-(lipoyl)lysine. Enzyme N6-(dihydrolipoyl)lysine + NAD+ <=> Enzyme N6-(lipoyl)lysine + NADH + H+ (R07618, EC 1.8.1.4). Catalysed by dihydrolipoyl dehydrogenase: lpdA (BCAN_A1145), lpdA (BCAN_A1962), lpdA (BCAN_B0525).
7. Succinyl-CoA <=> Succinate. ATP + Succinate + CoA <=> ADP + Orthophosphate + Succinyl-CoA (R00405, EC 6.2.1.5). Catalysed by succinyl-CoA synthetase alpha subunit: BCAN_A1969; succinyl-CoA synthetase beta subunit: BCAN_A1970. Alternatively: Succinyl-CoA + Acetate <=> Acetyl-CoA + Succinate (R10343, EC 2.8.3.18). Catalysed by succinyl-CoA:acetate CoA-transferase: BCAN_A1073.
8. Succinate <=> Fumarate. Quinone + Succinate <=> Hydroquinone + Fumarate (R02164, EC 1.3.5.1). Catalysed by succinate dehydrogenase flavoprotein subunit: sdhA (BCAN_A1945); succinate dehydrogenase iron-sulfur subunit: BCAN_A1944; succinate dehydrogenase cytochrome b subunit: sdhC (BCAN_A1947); succinate dehydrogenase membrane anchor subunit: sdhD (BCAN_A1946).
9. Fumarate <=> (S)-Malate. (S)-Malate <=> Fumarate + H2O (R01082, EC 4.2.1.2). Catalysed by fumarate hydratase, class I: BCAN_A0973; fumarate hydratase, class II: fumC (BCAN_B0192).
10. (S)-Malate <=> Oxaloacetate. (S)-Malate + NAD+ <=> Oxaloacetate + NADH + H+ (R00342, EC 1.1.1.37). Catalysed by malate dehydrogenase: mdh (BCAN_A1971).

[Glycolysis, core module involving three-carbon compounds (module M00002, complete in this genome)]
1. Glycerone phosphate <=> D-Glyceraldehyde 3-phosphate. D-Glyceraldehyde 3-phosphate <=> Glycerone phosphate (R01015, EC 5.3.1.1). Catalysed by triosephosphate isomerase (TIM): tpiA (BCAN_A1157).
2. D-Glyceraldehyde 3-phosphate <=> 3-Phospho-D-glyceroyl phosphate. D-Glyceraldehyde 3-phosphate + Orthophosphate + NAD+ <=> 3-Phospho-D-glyceroyl phosphate + NADH + H+ (R01061, EC 1.2.1.12). Catalysed by glyceraldehyde 3-phosphate dehydrogenase (phosphorylating): gap (BCAN_A1766).
3. 3-Phospho-D-glyceroyl phosphate <=> 3-Phospho-D-glycerate. ATP + 3-Phospho-D-glycerate <=> ADP + 3-Phospho-D-glyceroyl phosphate (R01512, EC 2.7.2.3). Catalysed by phosphoglycerate kinase: pgk (BCAN_A1767).
4. 3-Phospho-D-glycerate <=> 2-Phospho-D-glycerate. 2-Phospho-D-glycerate <=> 3-Phospho-D-glycerate (R01518, EC 5.4.2.11). Catalysed by 2,3-bisphosphoglycerate-dependent phosphoglycerate mutase: BCAN_B1073.
5. 2-Phospho-D-glycerate <=> Phosphoenolpyruvate. 2-Phospho-D-glycerate <=> Phosphoenolpyruvate + H2O (R00658, EC 4.2.1.11). Catalysed by enolase 1/2/3: eno (BCAN_A1151).
6. Phosphoenolpyruvate => Pyruvate. ATP + Pyruvate <=> ADP + Phosphoenolpyruvate (R00200, EC 2.7.1.40). Catalysed by pyruvate kinase: pyk (BCAN_A1786).

[Glyoxylate cycle (module M00012, complete in this genome)]
1. Acetyl-CoA + Oxaloacetate <=> Citrate. Reaction R00351 (gltA), as in step 1 of module M00009.
2. Citrate => cis-Aconitate. Reaction R01325 (acnA), as in step 2 of module M00009.
3. cis-Aconitate => Isocitrate. Reaction R01900 (acnA), as in step 2 of module M00009.
4. Isocitrate => Glyoxylate. Isocitrate <=> Succinate + Glyoxylate (R00479, EC 4.1.3.1). Catalysed by isocitrate/methylisocitrate lyase: aceA (BCAN_A1651).
5. Acetyl-CoA + Glyoxylate <=> (S)-Malate. (S)-Malate + CoA <=> Acetyl-CoA + H2O + Glyoxylate (R00472, EC 2.3.3.9). Catalysed by malate synthase: glcB (BCAN_A1689).
6. (S)-Malate <=> Oxaloacetate. Reaction R00342 (mdh), as in step 10 of module M00009.

[Entner-Doudoroff pathway, glucose-6P => glyceraldehyde-3P + pyruvate (module M00008, complete in this genome)]
1. beta-D-Glucose 6-phosphate => D-Glucono-1,5-lactone 6-phosphate. Reaction R02736 (zwf), as in step 1 of module M00004.
2. D-Glucono-1,5-lactone 6-phosphate => 6-Phospho-D-gluconate. Reaction R02035 (pgl), as in step 2 of module M00004.
3. 6-Phospho-D-gluconate => 2-Dehydro-3-deoxy-6-phospho-D-gluconate. 6-Phospho-D-gluconate <=> 2-Dehydro-3-deoxy-6-phospho-D-gluconate + H2O (R02036, EC 4.2.1.12). Catalysed by phosphogluconate dehydratase: edd (BCAN_B0792).
4. 2-Dehydro-3-deoxy-6-phospho-D-gluconate <=> D-Glyceraldehyde 3-phosphate + Pyruvate (R05605, EC 4.1.2.14). Catalysed by 2-dehydro-3-deoxyphosphogluconate aldolase / (4S)-4-hydroxy-2-oxoglutarate aldolase: eda (BCAN_B0087).

[Glycine cleavage system (module M00621, complete in this genome)]
1. Glycine + Lipoylprotein <=> [Protein]-S8-aminomethyldihydrolipoyllysine + CO2 (R03425, EC 1.4.4.2). Catalysed by glycine cleavage system P protein (glycine dehydrogenase): gcvP (BCAN_B0730).
2. [Protein]-S8-aminomethyldihydrolipoyllysine + Tetrahydrofolate <=> Dihydrolipoylprotein + 5,10-Methylenetetrahydrofolate + Ammonia (R04125, EC 2.1.2.10). Catalysed by glycine cleavage system T protein (aminomethyltransferase): gcvT (BCAN_B0732).
3. Dihydrolipoylprotein => Lipoylprotein. Dihydrolipoylprotein + NAD+ <=> Lipoylprotein + NADH + H+ (R03815, EC 1.8.1.4). Catalysed by dihydrolipoyl dehydrogenase: lpdA.
4. From the substrate of step 2: Glycine + Tetrahydrofolate => Ammonia + 5,10-Methylenetetrahydrofolate. Glycine + Tetrahydrofolate + NAD+ <=> 5,10-Methylenetetrahydrofolate + Ammonia + CO2 + NADH + H+ (R01221, EC 1.4.1.27). Catalysed by glycine cleavage system P protein (glycine dehydrogenase): gcvP; dihydrolipoyl dehydrogenase: lpdA; glycine cleavage system T protein (aminomethyltransferase): gcvT; glycine cleavage system H protein: gcvH (BCAN_B0731).

[Serine biosynthesis, glycerate-3P => serine (module M00020, complete in this genome)]
1. 3-Phospho-D-glycerate => 3-Phosphonooxypyruvate. 3-Phospho-D-glycerate + NAD+ <=> 3-Phosphonooxypyruvate + NADH + H+ (R01513, EC 1.1.1.95). Catalysed by D-3-phosphoglycerate dehydrogenase / 2-oxoglutarate reductase: serA (BCAN_A1723), BCAN_B0455.
2. 3-Phosphonooxypyruvate => O-Phospho-L-serine. O-Phospho-L-serine + 2-Oxoglutarate <=> 3-Phosphonooxypyruvate + L-Glutamate (R04173, EC 2.6.1.52). Catalysed by phosphoserine aminotransferase: BCAN_A1725.
3. O-Phospho-L-serine => L-Serine. O-Phospho-L-serine + H2O <=> L-Serine + Orthophosphate (R00582, EC 3.1.3.3). Catalysed by phosphoserine phosphatase: serB (BCAN_A1423).

[Cysteine biosynthesis, serine => cysteine (module M00021, complete in this genome)]
1. L-Serine => O-Acetyl-L-serine. L-Serine + Acetyl-CoA <=> O-Acetyl-L-serine + CoA (R00586, EC 2.3.1.30). Catalysed by serine O-acetyltransferase: cysE (BCAN_A1284).
2. O-Acetyl-L-serine + Hydrogen sulfide => L-Cysteine. O-Acetyl-L-serine + Hydrogen sulfide <=> L-Cysteine + Acetate (R00897, EC 2.5.1.47). Catalysed by cysteine synthase: BCAN_A1068, cysK (BCAN_A2012).

[CAM (Crassulacean acid metabolism), light (module M00169, complete in this genome)]
1. (S)-Malate <=> Pyruvate + CO2. (S)-Malate + NADP+ <=> Pyruvate + CO2 + NADPH + H+ (R00216, EC 1.1.1.40). Catalysed by malate dehydrogenase (oxaloacetate-decarboxylating)(NADP+): BCAN_A1032.
2. Pyruvate => Phosphoenolpyruvate. ATP + Pyruvate + Orthophosphate <=> AMP + Phosphoenolpyruvate + Diphosphate (R00206, EC 2.7.9.1). Catalysed by pyruvate, orthophosphate dikinase: ppdK (BCAN_A0509).

[Reductive pentose phosphate cycle (Calvin cycle) (module M00165, partly present)]
1. CO2 + D-Ribulose 1,5-bisphosphate => 3-Phospho-D-glycerate. Reaction R00024. No gene is listed for this step.
2. 3-Phospho-D-glycerate <=> 3-Phospho-D-glyceroyl phosphate. Reaction R01512 (pgk), as in step 3 of module M00002.
3. 3-Phospho-D-glyceroyl phosphate <=> D-Glyceraldehyde 3-phosphate. Reaction R01061 (gap), as in step 2 of module M00002.
4. D-Glyceraldehyde 3-phosphate <=> Glycerone phosphate. Reaction R01015 (tpiA), as in step 1 of module M00002.
5. D-Glyceraldehyde 3-phosphate + Glycerone phosphate <=> D-Fructose 1,6-bisphosphate. D-Fructose 1,6-bisphosphate <=> Glycerone phosphate + D-Glyceraldehyde 3-phosphate (R01068, EC 4.1.2.13). Catalysed by fructose-bisphosphate aldolase, class II: fba (BCAN_B0889).
6. D-Fructose 1,6-bisphosphate => D-Fructose 6-phosphate. D-Fructose 1,6-bisphosphate + H2O <=> D-Fructose 6-phosphate + Orthophosphate (R00762, EC 3.1.3.11). Catalysed by fructose-1,6-bisphosphatase I: cbbF (BCAN_B0890); fructose-1,6-bisphosphatase II / sedoheptulose-1,7-bisphosphatase: glpX (BCAN_A1294).
7. D-Fructose 6-phosphate + D-Glyceraldehyde 3-phosphate <=> D-Erythrose 4-phosphate + D-Xylulose 5-phosphate. Reaction R01067 (tkt), as in step 8 of module M00004.
8. D-Erythrose 4-phosphate + Glycerone phosphate => Sedoheptulose 1,7-bisphosphate. Sedoheptulose 1,7-bisphosphate <=> Glycerone phosphate + D-Erythrose 4-phosphate (R01829, EC 4.1.2.13). Catalysed by fructose-bisphosphate aldolase, class II: fba.
9. From the product of step 7: D-Erythrose 4-phosphate + D-Fructose 6-phosphate <=> Sedoheptulose 7-phosphate + D-Glyceraldehyde 3-phosphate. Reaction R08575 (talC), as in step 7 of module M00004.
10. From the product of step 8: Sedoheptulose 1,7-bisphosphate => Sedoheptulose 7-phosphate. Sedoheptulose 1,7-bisphosphate + H2O <=> Sedoheptulose 7-phosphate + Orthophosphate (R01845, EC 3.1.3.11, 3.1.3.37). Catalysed by fructose-1,6-bisphosphatase II / sedoheptulose-1,7-bisphosphatase: glpX.
11. Sedoheptulose 7-phosphate + D-Glyceraldehyde 3-phosphate <=> D-Ribose 5-phosphate + D-Xylulose 5-phosphate. Reaction R01641 (tkt), as in step 6 of module M00004.
12. D-Ribose 5-phosphate <=> D-Ribulose 5-phosphate. Reaction R01056 (rpiA), as in step 5 of module M00004.
13. From the product of step 11: D-Xylulose 5-phosphate <=> D-Ribulose 5-phosphate. Reaction R01529 (rpe), as in step 4 of module M00004.
14. D-Ribulose 5-phosphate => D-Ribulose 1,5-bisphosphate. Reaction R01523. No gene is listed for this step.

[Propanoyl-CoA metabolism, propanoyl-CoA => succinyl-CoA (module M00741, partly present)]
1. Propanoyl-CoA => (S)-Methylmalonyl-CoA. ATP + Propanoyl-CoA + HCO3- <=> ADP + Orthophosphate + (S)-Methylmalonyl-CoA (R01859, EC 6.4.1.3). Catalysed by propionyl-CoA carboxylase alpha subunit: BCAN_A1211.
2. (S)-Methylmalonyl-CoA => (R)-Methylmalonyl-CoA. (R)-Methylmalonyl-CoA <=> (S)-Methylmalonyl-CoA (R02765, EC 5.1.99.1). Catalysed by methylmalonyl-CoA/ethylmalonyl-CoA epimerase: BCAN_A0833.
3. (R)-Methylmalonyl-CoA <=> Succinyl-CoA (R00833, EC 5.4.99.2). Catalysed by methylmalonyl-CoA mutase: BCAN_A1212.

[Further reactions]
- Acetyl-CoA => Malonyl-CoA. ATP + Acetyl-CoA + HCO3- <=> ADP + Orthophosphate + Malonyl-CoA (R00742, EC 6.4.1.2). Catalysed by acetyl-CoA carboxylase, biotin carboxylase subunit: accC (BCAN_A0919); acetyl-CoA carboxylase carboxyl transferase subunit alpha: accA (BCAN_A2078); acetyl-CoA carboxylase carboxyl transferase subunit beta: BCAN_A2151; acetyl-CoA carboxylase biotin carboxyl carrier protein: accB (BCAN_A0920).
- 3-Hydroxypropionyl-CoA => Propenoyl-CoA. 3-Hydroxypropionyl-CoA <=> Propenoyl-CoA + H2O (R03045, EC 4.2.1.17). Catalysed by 3-hydroxyacyl-CoA dehydrogenase / enoyl-CoA hydratase / 3-hydroxybutyryl-CoA epimerase: fadJ (BCAN_B0807).
- 3-Methylfumaryl-CoA => (3S)-Citramalyl-CoA. 3-Methylfumaryl-CoA + H2O <=> (3S)-Citramalyl-CoA (R09282, EC 4.2.1.153). Catalysed by 3-methylfumaryl-CoA hydratase: BCAN_B0167.
- Crotonoyl-CoA <=> (S)-3-Hydroxybutanoyl-CoA. (S)-3-Hydroxybutanoyl-CoA <=> Crotonoyl-CoA + H2O (R03026, EC 4.2.1.150, 4.2.1.17). Catalysed by short-chain-enoyl-CoA hydratase: BCAN_A2093; 3-hydroxyacyl-CoA dehydrogenase / enoyl-CoA hydratase / 3-hydroxybutyryl-CoA epimerase: fadJ.
- (S)-3-Hydroxybutanoyl-CoA <=> Acetoacetyl-CoA. (S)-3-Hydroxybutanoyl-CoA + NAD+ <=> Acetoacetyl-CoA + NADH + H+ (R01975, EC 1.1.1.35). Catalysed by 3-hydroxyacyl-CoA dehydrogenase / enoyl-CoA hydratase / 3-hydroxybutyryl-CoA epimerase: fadJ.
- Acetoacetyl-CoA <=> Acetyl-CoA. 2 Acetyl-CoA <=> CoA + Acetoacetyl-CoA (R00238, EC 2.3.1.9). Catalysed by acetyl-CoA C-acetyltransferase: BCAN_A1810, BCAN_B0450, BCAN_B0808.
- (2S)-Ethylmalonyl-CoA <=> (2R)-Ethylmalonyl-CoA (R09979, EC 5.1.99.1). Catalysed by methylmalonyl-CoA/ethylmalonyl-CoA epimerase: BCAN_A0833.
- Pyruvate => Oxaloacetate. ATP + Pyruvate + HCO3- <=> ADP + Orthophosphate + Oxaloacetate (R00344, EC 6.4.1.1). Catalysed by pyruvate carboxylase: BCAN_A1819.
- alpha-D-Glucose => alpha-D-Glucose 6-phosphate. ATP + alpha-D-Glucose <=> ADP + alpha-D-Glucose 6-phosphate (R01786, EC 2.7.1.2). Catalysed by glucokinase: glk (BCAN_B1070).
- Hydrogen peroxide => Oxygen. 2 Hydrogen peroxide <=> Oxygen + 2 H2O (R00009, EC 1.11.1.6). Catalysed by catalase: katA (BCAN_B0358).
- Glycine => L-Serine. 5,10-Methylenetetrahydrofolate + Glycine + H2O <=> Tetrahydrofolate + L-Serine (R00945, EC 2.1.2.1). Catalysed by glycine hydroxymethyltransferase: glyA (BCAN_A0778).
- D-Glycerate => 2-Phospho-D-glycerate. D-Glycerate + ATP <=> 2-Phospho-D-glycerate + ADP (R08572, EC 2.7.1.165). Catalysed by glycerate 2-kinase: ttuD (BCAN_A0363).
- Acetate <=> Acetyl phosphate. ATP + Acetate <=> ADP + Acetyl phosphate (R00315, EC 2.7.2.1). Catalysed by acetate kinase: ackA (BCAN_B0389).
- Acetate => Acetyl-CoA. ATP + Acetate + CoA <=> AMP + Diphosphate + Acetyl-CoA (R00235, EC 6.2.1.1). Catalysed by acetyl-CoA synthetase: acsA (BCAN_A1849), BCAN_B0452.
- 10-Formyltetrahydrofolate => 5,10-Methenyltetrahydrofolate. 5,10-Methenyltetrahydrofolate + H2O <=> 10-Formyltetrahydrofolate + H+ (R01655, EC 3.5.4.9). Catalysed by methylenetetrahydrofolate dehydrogenase (NADP+) / methenyltetrahydrofolate cyclohydrolase: folD (BCAN_B0794).
- 5,10-Methenyltetrahydrofolate => 5,10-Methylenetetrahydrofolate. 5,10-Methylenetetrahydrofolate + NADP+ <=> 5,10-Methenyltetrahydrofolate + NADPH (R01220, EC 1.5.1.5). Catalysed by methylenetetrahydrofolate dehydrogenase (NADP+) / methenyltetrahydrofolate cyclohydrolase: folD.
- 5,10-Methylenetetrahydrofolate => 5-Methyltetrahydrofolate. 5-Methyltetrahydrofolate + NAD+ <=> 5,10-Methylenetetrahydrofolate + NADH + H+ (R07168, EC 1.5.1.54). Catalysed by methylenetetrahydrofolate reductase (NADH): metF (BCAN_A1485).
- Propanoyl-CoA => Propenoyl-CoA. Electron-transferring flavoprotein + Propanoyl-CoA <=> Reduced electron-transferring flavoprotein + Propenoyl-CoA (R04432, EC 1.3.8.1). Catalysed by butyryl-CoA dehydrogenase: acdA (BCAN_B0449).
- 3-Oxopropanoate => Acetyl-CoA. 3-Oxopropanoate + CoA + NAD+ <=> Acetyl-CoA + CO2 + NADH + H+ (R00705, EC 1.2.1.18, 1.2.1.27). Catalysed by malonate-semialdehyde dehydrogenase (acetylating) / methylmalonate-semialdehyde dehydrogenase: mmsA (BCAN_A1869).
- 3-Oxopropanoate => Acetyl-CoA. 3-Oxopropanoate + CoA + NADP+ <=> Acetyl-CoA + CO2 + NADPH + H+ (R00706, EC 1.2.1.18). Catalysed by malonate-semialdehyde dehydrogenase (acetylating) / methylmalonate-semialdehyde dehydrogenase: mmsA.
- 2-Dehydro-3-deoxy-D-gluconate => 2-Dehydro-3-deoxy-6-phospho-D-gluconate. ATP + 2-Dehydro-3-deoxy-D-gluconate <=> ADP + 2-Dehydro-3-deoxy-6-phospho-D-gluconate (R01541, EC 2.7.1.45). Catalysed by 2-dehydro-3-deoxygluconokinase: kdgK (BCAN_A0871).
- Oxaloacetate => Phosphoenolpyruvate. ATP + Oxaloacetate <=> ADP + Phosphoenolpyruvate + CO2 (R00341, EC 4.1.1.49). Catalysed by phosphoenolpyruvate carboxykinase (ATP): pckA (BCAN_A2135).
- D-Ribose 5-phosphate <=> 5-Phospho-alpha-D-ribose 1-diphosphate. ATP + D-Ribose 5-phosphate <=> AMP + 5-Phospho-alpha-D-ribose 1-diphosphate (R01049, EC 2.7.6.1). Catalysed by ribose-phosphate pyrophosphokinase: prs (BCAN_A1570).
- (Z)-But-2-ene-1,2,3-tricarboxylate <=> (2S,3R)-3-Hydroxybutane-1,2,3-tricarboxylate. (2S,3R)-3-Hydroxybutane-1,2,3-tricarboxylate <=> (Z)-But-2-ene-1,2,3-tricarboxylate + H2O (R04425, EC 4.2.1.99). Catalysed by aconitate hydratase A / 2-methylisocitrate dehydratase: acnA.
- Pyruvate => Acetyl-CoA. Pyruvate + CoA + NAD+ <=> Acetyl-CoA + CO2 + NADH + H+ (R00209, EC 1.2.1.104). Catalysed by pyruvate dehydrogenase E1 component subunit alpha: BCAN_A1148; pyruvate dehydrogenase E1 component subunit beta: BCAN_A1147; dihydrolipoyl dehydrogenase: lpdA; pyruvate dehydrogenase E2 component (dihydrolipoyllysine-residue acetyltransferase): BCAN_A1146, BCAN_B0035.
- Butanoyl-CoA => Crotonoyl-CoA. Butanoyl-CoA + FAD <=> FADH2 + Crotonoyl-CoA (R01175, EC 1.3.8.1). Catalysed by butyryl-CoA dehydrogenase: acdA.
- (S)-3-Hydroxybutanoyl-CoA <=> Acetoacetyl-CoA. (S)-3-Hydroxybutanoyl-CoA + NADP+ <=> Acetoacetyl-CoA + NADPH + H+ (R01976, EC 1.1.1.157). Catalysed by 3-hydroxybutyryl-CoA dehydrogenase: mmgB (BCAN_A2014), mmgB (BCAN_B0224), mmgB (BCAN_B1109).
- 2-Oxoglutarate => Succinyl-CoA. 2-Oxoglutarate + CoA + NAD+ <=> Succinyl-CoA + CO2 + NADH + H+ (R08549, EC 1.2.1.105). Catalysed by 2-oxoglutarate dehydrogenase E1 component: sucA; dihydrolipoyl dehydrogenase: lpdA; 2-oxoglutarate dehydrogenase E2 component (dihydrolipoamide succinyltransferase): sucB.
- alpha-D-Glucose 6-phosphate <=> beta-D-Fructose 6-phosphate (R02740, EC 5.3.1.9). Catalysed by glucose-6-phosphate isomerase: pgi.
- L-Serine => Ammonia + Pyruvate. L-Serine <=> Pyruvate + Ammonia (R00220, EC 4.3.1.17, 4.3.1.19). Catalysed by L-serine dehydratase: sdaA (BCAN_A1195); threonine dehydratase: ilvA (BCAN_A1066).
- Formaldehyde => Formate. S-Formylglutathione + H2O <=> Formate + Glutathione (R00527, EC 3.1.2.12). Catalysed by S-formylglutathione hydrolase: fghA (BCAN_A0130).
- Formaldehyde => Formate. S-(Hydroxymethyl)glutathione + NAD+ <=> S-Formylglutathione + NADH + H+ (R06983, EC 1.1.1.284). Catalysed by S-(hydroxymethyl)glutathione dehydrogenase / alcohol dehydrogenase: BCAN_A0133.

[Modules complete in this genome]
- Serine biosynthesis, glycerate-3P => serine (M00020)
- Cysteine biosynthesis, serine => cysteine (M00021)
- Citrate cycle, first carbon oxidation, oxaloacetate => 2-oxoglutarate (M00010)
- Citrate cycle, second carbon oxidation, 2-oxoglutarate => oxaloacetate (M00011)
- Glyoxylate cycle (M00012)
- Glycolysis, core module involving three-carbon compounds (M00002)
- Pentose phosphate pathway (Pentose phosphate cycle) (M00004)
- PRPP biosynthesis, ribose-5P => PRPP (M00005)
- Pentose phosphate pathway, oxidative phase, glucose-6P => ribulose-5P (M00006)
- Pentose phosphate pathway, non-oxidative phase, fructose-6P => ribose-5P (M00007)
- Entner-Doudoroff pathway, glucose-6P => glyceraldehyde-3P + pyruvate (M00008)
- Citrate cycle (TCA cycle, Krebs cycle) (M00009)
- Glycine cleavage system (M00621)
- Pyruvate oxidation, pyruvate => acetyl-CoA (M00307)
- CAM (Crassulacean acid metabolism), light (M00169)
